Cardiolipin Biosynthesis CL(18:1(9Z)/16:1(9Z)/18:1(9Z)/18:2(9Z,12Z)) (SMP0070822, PW071838)

Organism: Mus musculus
Category: Metabolic

Description
Cardiolipin (CL) is an important component of the inner mitochondrial membrane where it constitutes about 20% of the total lipid composition. It is essential for the optimal function of numerous enzymes that are involved in mitochondrial energy metabolism (Wikipedia). Cardiolipin biosynthesis occurs mainly in the mitochondria, but there also exists an alternative synthesis route for CDP-diacylglycerol that takes place in the endoplasmic reticulum. This second route may supplement this pathway. All membrane-localized enzymes are coloured dark green in the image. First, dihydroxyacetone phosphate (or glycerone phosphate) from glycolysis is used by the cytosolic enzyme glycerol-3-phosphate dehydrogenase [NAD(+)] to synthesize sn-glycerol 3-phosphate. Second, the mitochondrial outer membrane enzyme glycerol-3-phosphate acyltransferase esterifies an acyl-group to the sn-1 position of sn-glycerol 3-phosphate to form 1-acyl-sn-glycerol 3-phosphate (lysophosphatidic acid or LPA). Third, the enzyme 1-acyl-sn-glycerol-3-phosphate acyltransferase converts LPA into phosphatidic acid (PA or 1,2-diacyl-sn-glycerol 3-phosphate) by esterifying an acyl-group to the sn-2 position of the glycerol backbone. PA is then transferred to the inner mitochondrial membrane to continue cardiolipin synthesis. Fourth, magnesium-dependent phosphatidate cytidylyltransferase catalyzes the conversion of PA into CDP-diacylglycerol. Fifth, CDP-diacylglycerol--glycerol-3-phosphate 3-phosphatidyltransferase synthesizes phosphatidylglycerophosphate (PGP). Sixth, phosphatidylglycerophosphatase and protein-tyrosine phosphatase dephosphorylates PGP to form phosphatidylglycerol (PG). Last, cardiolipin synthase catalyzes the synthesis of cardiolipin by transferring a phosphatidyl group from a second CDP-diacylglycerol to PG. It requires a divalent metal cation cofactor.

Proteins
Glycerol-3-phosphate acyltransferase 1, mitochondrial (Gpam, Q61586); Phosphatidylglycerophosphatase and protein-tyrosine phosphatase 1 (Ptpmt1, Q66GT5); CDP-diacylglycerol--glycerol-3-phosphate 3-phosphatidyltransferase, mitochondrial (Pgs1, Q8BHF7); Phosphatidate cytidylyltransferase 2 (Cds2, Q99L43); 1-acyl-sn-glycerol-3-phosphate acyltransferase epsilon (Agpat5, Q9D1E8); Cardiolipin synthase (CMP-forming) (Crls1, Q80ZM8); Glycerol-3-phosphate dehydrogenase [NAD(+)], cytoplasmic (Gpd1, P13707)

Metabolites
CDP-DG(18:1(9Z)/16:1(9Z)); CDP-DG(18:1(9Z)/18:2(9Z,12Z)); CL(18:1(9Z)/16:1(9Z)/18:1(9Z)/18:2(9Z,12Z)); Coenzyme A; Cytidine monophosphate; Cytidine triphosphate; Dihydroxyacetone phosphate; Glycerol 3-phosphate; Hydrogen Ion; LPA(18:1(9Z)/0:0); NAD; NADH; Oleoyl-CoA; PA(18:1(9Z)/16:1(9Z)); PG(18:1(9Z)/16:1(9Z)); PGP(18:1(9Z)/16:1(9Z)); Palmitoleyl-CoA; Phosphate; Pyrophosphate; Water

Reactions
1. NADH + Dihydroxyacetone phosphate + Hydrogen Ion => NAD + Glycerol 3-phosphate; catalysed by Glycerol-3-phosphate dehydrogenase [NAD(+)], cytoplasmic (Gpd1)
2. Oleoyl-CoA + Glycerol 3-phosphate => Coenzyme A + LPA(18:1(9Z)/0:0); catalysed by Glycerol-3-phosphate acyltransferase 1, mitochondrial (Gpam)
3. LPA(18:1(9Z)/0:0) + Palmitoleyl-CoA => Coenzyme A + PA(18:1(9Z)/16:1(9Z)); catalysed by 1-acyl-sn-glycerol-3-phosphate acyltransferase epsilon (Agpat5)
4. Transport: PA(18:1(9Z)/16:1(9Z)) [Mitochondrial Outer Membrane] => PA(18:1(9Z)/16:1(9Z)) [Mitochondrial Inner Membrane]
5. PA(18:1(9Z)/16:1(9Z)) + Cytidine triphosphate => CDP-DG(18:1(9Z)/16:1(9Z)) + Pyrophosphate; catalysed by Phosphatidate cytidylyltransferase 2 (Cds2); EC 2.7.7.41
6. CDP-DG(18:1(9Z)/16:1(9Z)) + Glycerol 3-phosphate => Cytidine monophosphate + PGP(18:1(9Z)/16:1(9Z)); catalysed by CDP-diacylglycerol--glycerol-3-phosphate 3-phosphatidyltransferase, mitochondrial (Pgs1); EC 2.7.8.5
7. PGP(18:1(9Z)/16:1(9Z)) + Water => PG(18:1(9Z)/16:1(9Z)) + Phosphate; catalysed by Phosphatidylglycerophosphatase and protein-tyrosine phosphatase 1 (Ptpmt1)
8. CDP-DG(18:1(9Z)/18:2(9Z,12Z)) + PG(18:1(9Z)/16:1(9Z)) => Cytidine monophosphate + CL(18:1(9Z)/16:1(9Z)/18:1(9Z)/18:2(9Z,12Z)); catalysed by Cardiolipin synthase (CMP-forming) (Crls1)

Linked pathways
Glycolysis via Dihydroxyacetone phosphate